Vitamin B12 metabolism in Helicobacter pylori R056a
Subsystem of AGORA2 Helicobacter pylori R056a, a genome-scale metabolic model of Helicobacter pylori R056a, version 2.01. It holds 10 reactions and 1 gene.
Reactions are grouped by the subsystem they have in other AGORA2 strains.

1. Cobinamide adenyltransferase, EC 2.5.1.17
   ATP + Cobinamide + H+ ⇌ Adenosyl cobinamide + triphosphate(5-)  (cytoplasm)

2. Adenosyl cobinamide kinase, EC 2.7.1.156
   Adenosyl cobinamide + ATP → Adenosyl cobinamide phosphate + ADP + H+  (cytoplasm)

3. Adenosyl cobinamide phosphate guanyltransferase, EC 2.7.1.156
   Adenosyl cobinamide phosphate + GTP + H+ → Adenosine-GDP-cobinamide + Diphosphate  (cytoplasm)

4. Adenosylcobalamin 5-phosphate synthase, EC 3.1.3.73
   Adenosine-GDP-cobinamide + N1-(alpha-D-ribosyl)-5,6-dimethylbenzimidazole → Adenosylcobalamin + GMP + H+  (cytoplasm)

5. Oxygen Independent coproporphyrinogen-III oxidase, EC 1.3.99.22
   2 S-Adenosyl-L-methionine + Coproporphyrinogen III → 2 CO2 + 2 5-Deoxyadenosine + 2 L-methionine + Protoporphyrinogen IX  (cytoplasm)
   Genes: OUS_RS07490

6. protoporphyrinogen oxidase (anaerobic), EC 1.3.3.4
   3 Fumarate + Protoporphyrinogen IX → Protoporphyrin + 3 Succinate  (cytoplasm)

7. alpha-ribazole 5-phosphate phosphatase, EC 3.1.3.-
   N1-(5-Phospho-alpha-D-ribosyl)-5,6-dimethylbenzimidazole + H2O → phosphate + N1-(alpha-D-ribosyl)-5,6-dimethylbenzimidazole  (cytoplasm)

8. uroporphyrinogen methyltransferase, EC 2.1.1.107
   2 S-Adenosyl-L-methionine + Uroporphyrinogen III → 2 S-Adenosyl-L-homocysteine + dihydrosirohydrochlorin + H+  (cytoplasm)

9. sirohydrochlorin dehydrogenase (NAD), EC 1.3.1.76, 2.1.1.107
   dihydrosirohydrochlorin + NAD+ → H+ + NADH + sirohydrochlorin  (cytoplasm)

10. sirohydrochlorin ferrochelatase, EC 2.1.1.107, 1.3.1.76, 4.99.1.4
   Fe2+ + sirohydrochlorin → 3 H+ + Siroheme  (cytoplasm)